A KEGG organism pathway
Organism: Cutibacterium acnes TypeIA2 P.acn33 (Prokaryotes > Bacteria > Actinomycetota > Cutibacterium) (part 3 of 6)
Genes are placed on KEGG's reference pathway by orthology. The organism may not use every step.

Reaction sequence 38 (genes listed for only part of it)
2. 2,5-Diamino-6-(5-phospho-D-ribosylamino)pyrimidin-4(3H)-one <=> 5-Amino-6-(5'-phosphoribosylamino)uracil. 2,5-Diamino-6-(5-phospho-D-ribosylamino)pyrimidin-4(3H)-one + H2O <=> 5-Amino-6-(5'-phosphoribosylamino)uracil + Ammonia (R03459, EC 3.5.4.26). Catalysed by diaminohydroxyphosphoribosylaminopyrimidine deaminase / 5-amino-6-(5-phosphoribosylamino)uracil reductase: TIA2EST2_08530.
3. 5-Amino-6-(5'-phosphoribosylamino)uracil <=> 5-Amino-6-(5'-phospho-D-ribitylamino)uracil. 5-Amino-6-(5'-phospho-D-ribitylamino)uracil + NADP+ <=> 5-Amino-6-(5'-phosphoribosylamino)uracil + NADPH + H+ (R03458, EC 1.1.1.193). Catalysed by diaminohydroxyphosphoribosylaminopyrimidine deaminase / 5-amino-6-(5-phosphoribosylamino)uracil reductase: TIA2EST2_08530.
4. 5-Amino-6-(5'-phospho-D-ribitylamino)uracil <=> 5-Amino-6-(1-D-ribitylamino)uracil. Reaction R07280. No gene is listed for this step.
5. New starting compound: D-Ribulose 5-phosphate <=> L-3,4-Dihydroxybutan-2-one 4-phosphate. D-Ribulose 5-phosphate <=> L-3,4-Dihydroxybutan-2-one 4-phosphate + Formate (R07281, EC 4.1.99.12). Catalysed by 3,4-dihydroxy 2-butanone 4-phosphate synthase / GTP cyclohydrolase II: TIA2EST2_08520.
6. 5-Amino-6-(1-D-ribitylamino)uracil + L-3,4-Dihydroxybutan-2-one 4-phosphate <=> 6,7-Dimethyl-8-(D-ribityl)lumazine. 5-Amino-6-(1-D-ribitylamino)uracil + L-3,4-Dihydroxybutan-2-one 4-phosphate <=> 6,7-Dimethyl-8-(D-ribityl)lumazine + 2 H2O + Orthophosphate (R04457, EC 2.5.1.78). Catalysed by 6,7-dimethyl-8-ribityllumazine synthase: ribH (TIA2EST2_08515).
7. 6,7-Dimethyl-8-(D-ribityl)lumazine <=> Riboflavin. 2 6,7-Dimethyl-8-(D-ribityl)lumazine <=> Riboflavin + 5-Amino-6-(1-D-ribitylamino)uracil (R00066, EC 2.5.1.9). Catalysed by riboflavin synthase: TIA2EST2_08525.
8. Riboflavin <=> FMN. ATP + Riboflavin <=> ADP + FMN (R00549, EC 2.7.1.26). Catalysed by riboflavin kinase / FMN adenylyltransferase: TIA2EST2_07305; riboflavin kinase / FMN hydrolase: TIA2EST2_00300.
9. FMN <=> FAD. ATP + FMN <=> Diphosphate + FAD (R00161, EC 2.7.7.2). Catalysed by riboflavin kinase / FMN adenylyltransferase: TIA2EST2_07305.

Reaction sequence 39 (genes listed for only part of it)
1. L-Glutamyl-tRNA(Glu) <=> (S)-4-Amino-5-oxopentanoate. Reaction R04109 (TIA2EST2_01470), as in step 2 of reaction sequence 37.
2. (S)-4-Amino-5-oxopentanoate <=> 5-Aminolevulinate. Reaction R02272 (TIA2EST2_01440), as in step 3 of reaction sequence 37.
3. 5-Aminolevulinate <=> Porphobilinogen. Reaction R00036 (TIA2EST2_01445), as in step 4 of reaction sequence 37.
4. Porphobilinogen <=> Hydroxymethylbilane. Reaction R00084 (hemC), as in step 5 of reaction sequence 37.
5. Hydroxymethylbilane <=> Uroporphyrinogen III. Reaction R03165 (TIA2EST2_01450, TIA2EST2_01545), as in step 6 of reaction sequence 37.
6. Uroporphyrinogen III <=> Coproporphyrinogen III. Reaction R03197 (TIA2EST2_01465), as in step 7 of reaction sequence 37.
7. Coproporphyrinogen III <=> Coproporphyrin III. Coproporphyrinogen III + 3 Oxygen <=> Coproporphyrin III + 3 Hydrogen peroxide (R04178, EC 1.3.3.15). Catalysed by protoporphyrinogen/coproporphyrinogen III oxidase: TIA2EST2_01460, TIA2EST2_10120.
8. Coproporphyrin III <=> Fe-coproporphyrin III. Fe-coproporphyrin III + 2 H+ <=> Coproporphyrin III + Fe2+ (R11329, EC 4.99.1.9). Catalysed by protoporphyrin/coproporphyrin ferrochelatase: TIA2EST2_01475.
9. Fe-coproporphyrin III <=> Heme. Reaction R11522. No gene is listed for this step.

Reaction sequence 40
1. L-Glutamine <=> Carbamoyl phosphate. 2 ATP + L-Glutamine + HCO3- + H2O <=> 2 ADP + Orthophosphate + L-Glutamate + Carbamoyl phosphate (R00575, EC 6.3.5.5). Catalysed by carbamoyl-phosphate synthase large subunit: carB (TIA2EST2_04880); carbamoyl-phosphate synthase small subunit: TIA2EST2_04875.
2. Carbamoyl phosphate <=> N-Carbamoyl-L-aspartate. Carbamoyl phosphate + L-Aspartate <=> Orthophosphate + N-Carbamoyl-L-aspartate (R01397, EC 2.1.3.2). Catalysed by aspartate carbamoyltransferase catalytic subunit: pyrB (TIA2EST2_04865).
3. N-Carbamoyl-L-aspartate <=> (S)-Dihydroorotate. (S)-Dihydroorotate + H2O <=> N-Carbamoyl-L-aspartate (R01993, EC 3.5.2.3). Catalysed by dihydroorotase: TIA2EST2_04870.
4. (S)-Dihydroorotate <=> Orotate. (S)-Dihydroorotate + Fumarate <=> Orotate + Succinate (R01867, EC 1.3.98.1). Catalysed by dihydroorotate dehydrogenase (fumarate): TIA2EST2_00800. Alternatively: (S)-Dihydroorotate + NAD+ <=> Orotate + H+ + NADH (R01869, EC 1.3.1.14). Catalysed by dihydroorotate dehydrogenase electron transfer subunit: TIA2EST2_04885; dihydroorotate dehydrogenase (NAD+) catalytic subunit: TIA2EST2_04890.
5. Orotate + 5-Phospho-alpha-D-ribose 1-diphosphate <=> Orotidine 5'-phosphate. Orotidine 5'-phosphate + Diphosphate <=> Orotate + 5-Phospho-alpha-D-ribose 1-diphosphate (R01870, EC 2.4.2.10). Catalysed by orotate phosphoribosyltransferase: TIA2EST2_04900.
6. Orotidine 5'-phosphate <=> UMP. Orotidine 5'-phosphate <=> UMP + CO2 (R00965, EC 4.1.1.23). Catalysed by orotidine-5'-phosphate decarboxylase: TIA2EST2_04895.

Reaction sequence 41 (genes listed for only part of it)
1. Chorismate <=> Isochorismate (R01717, EC 5.4.4.2). Catalysed by menaquinone-specific isochorismate synthase: TIA2EST2_04415, TIA2EST2_09420.
2. Isochorismate <=> 2-Succinyl-5-enolpyruvyl-6-hydroxy-3-cyclohexene-1-carboxylate. Isochorismate + 2-Oxoglutarate <=> 2-Succinyl-5-enolpyruvyl-6-hydroxy-3-cyclohexene-1-carboxylate + CO2 (R08165, EC 2.2.1.9). Catalysed by 2-succinyl-5-enolpyruvyl-6-hydroxy-3-cyclohexene-1-carboxylate synthase: TIA2EST2_04410.
3. 2-Succinyl-5-enolpyruvyl-6-hydroxy-3-cyclohexene-1-carboxylate <=> (1R,6R)-6-Hydroxy-2-succinylcyclohexa-2,4-diene-1-carboxylate. Reaction R08166. No gene is listed for this step.
4. (1R,6R)-6-Hydroxy-2-succinylcyclohexa-2,4-diene-1-carboxylate <=> 2-Succinylbenzoate. 2-Succinylbenzoate + H2O <=> (1R,6R)-6-Hydroxy-2-succinylcyclohexa-2,4-diene-1-carboxylate (R04031, EC 4.2.1.113). Catalysed by o-succinylbenzoate synthase: TIA2EST2_04405.
5. 2-Succinylbenzoate <=> 2-Succinylbenzoyl-CoA. ATP + 2-Succinylbenzoate + CoA <=> AMP + Diphosphate + 2-Succinylbenzoyl-CoA (R04030, EC 6.2.1.26). Catalysed by o-succinylbenzoate---CoA ligase: TIA2EST2_04425.
6. 2-Succinylbenzoyl-CoA <=> 1,4-Dihydroxy-2-naphthoyl-CoA. 2-Succinylbenzoyl-CoA <=> 1,4-Dihydroxy-2-naphthoyl-CoA + H2O (R07263, EC 4.1.3.36). Catalysed by naphthoate synthase: TIA2EST2_04430.
7. 1,4-Dihydroxy-2-naphthoyl-CoA <=> 1,4-Dihydroxy-2-naphthoate. Reaction R07262. No gene is listed for this step.
8. 1,4-Dihydroxy-2-naphthoate + all-trans-Polyprenyl diphosphate <=> Demethylmenaquinol. all-trans-Polyprenyl diphosphate + 1,4-Dihydroxy-2-naphthoate <=> Demethylmenaquinol + Diphosphate + CO2 (R10757, EC 2.5.1.74). Catalysed by 1,4-dihydroxy-2-naphthoate polyprenyltransferase: TIA2EST2_09470.
9. Demethylmenaquinol <=> Menaquinol. Demethylmenaquinol + S-Adenosyl-L-methionine <=> Menaquinol + S-Adenosyl-L-homocysteine (R09736, EC 2.1.1.163). Catalysed by demethylmenaquinone methyltransferase / 2-methoxy-6-polyprenyl-1,4-benzoquinol methylase: ubiE (TIA2EST2_09435).

Reaction sequence 42 (genes listed for only part of it)
1. Phosphoenolpyruvate + D-Erythrose 4-phosphate <=> 2-Dehydro-3-deoxy-D-arabino-heptonate 7-phosphate. Phosphoenolpyruvate + D-Erythrose 4-phosphate + H2O <=> 2-Dehydro-3-deoxy-D-arabino-heptonate 7-phosphate + Orthophosphate (R01826, EC 2.5.1.54). Catalysed by 3-deoxy-7-phosphoheptulonate synthase: TIA2EST2_03600.
2. 2-Dehydro-3-deoxy-D-arabino-heptonate 7-phosphate <=> 3-Dehydroquinate. 2-Dehydro-3-deoxy-D-arabino-heptonate 7-phosphate <=> 3-Dehydroquinate + Orthophosphate (R03083, EC 4.2.3.4). Catalysed by 3-dehydroquinate synthase: TIA2EST2_05795.
3. 3-Dehydroquinate <=> 3-Dehydroshikimate. 3-Dehydroquinate <=> 3-Dehydroshikimate + H2O (R03084, EC 4.2.1.10). Catalysed by 3-dehydroquinate dehydratase II: TIA2EST2_08195.
4. 3-Dehydroshikimate <=> Shikimate. Reaction R02413. No gene is listed for this step.
5. Shikimate <=> Shikimate 3-phosphate. ATP + Shikimate <=> ADP + Shikimate 3-phosphate (R02412, EC 2.7.1.71). Catalysed by shikimate kinase: TIA2EST2_05790.
6. Shikimate 3-phosphate <=> 5-O-(1-Carboxyvinyl)-3-phosphoshikimate. Phosphoenolpyruvate + Shikimate 3-phosphate <=> Orthophosphate + 5-O-(1-Carboxyvinyl)-3-phosphoshikimate (R03460, EC 2.5.1.19). Catalysed by 3-phosphoshikimate 1-carboxyvinyltransferase: TIA2EST2_06220.
7. 5-O-(1-Carboxyvinyl)-3-phosphoshikimate <=> Chorismate. 5-O-(1-Carboxyvinyl)-3-phosphoshikimate <=> Chorismate + Orthophosphate (R01714, EC 4.2.3.5). Catalysed by chorismate synthase: TIA2EST2_05785.

Reaction sequence 43 (genes listed for only part of it)
1. Cob(II)yrinate a,c diamide <=> Adenosyl cobyrinate a,c diamide. 2 ATP + 2 Cob(II)yrinate a,c diamide + [Reduced NADPH---hemoprotein reductase] <=> 2 Triphosphate + 2 Adenosyl cobyrinate a,c diamide + [Oxidized NADPH---hemoprotein reductase] (R12184, EC 2.5.1.17). Catalysed by cob(I)alamin adenosyltransferase: TIA2EST2_06065; cob(I)alamin adenosyltransferase: TIA2EST2_02075.
2. Adenosyl cobyrinate a,c diamide <=> Adenosyl cobyrinate hexaamide. Adenosyl cobyrinate a,c diamide + 4 L-Glutamine + 4 ATP + 4 H2O <=> Adenosyl cobyrinate hexaamide + 4 L-Glutamate + 4 Orthophosphate + 4 ADP (R05225, EC 6.3.5.10). Catalysed by adenosylcobyric acid synthase: TIA2EST2_01985.
3. Adenosyl cobyrinate hexaamide <=> Adenosyl cobinamide. ATP + Adenosyl cobyrinate hexaamide + (R)-1-Aminopropan-2-ol <=> ADP + Orthophosphate + Adenosyl cobinamide (R07302, EC 6.3.1.10). Catalysed by adenosylcobinamide-phosphate synthase: TIA2EST2_01980.
4. Adenosyl cobinamide <=> Adenosyl cobinamide phosphate. Reaction R05221 or R06558. No gene is listed for this step.
  Alternative to steps 3-4: Adenosyl cobyrinate hexaamide <=> Adenosyl cobinamide phosphate. Adenosyl cobyrinate hexaamide + D-1-Aminopropan-2-ol O-phosphate + ATP <=> Adenosyl cobinamide phosphate + ADP + Orthophosphate (R06529, EC 6.3.1.10). Catalysed by adenosylcobinamide-phosphate synthase: TIA2EST2_01980.
5. Adenosyl cobinamide phosphate <=> Adenosine-GDP-cobinamide. Reaction R05222. No gene is listed for this step.
6. New starting compound: Dimethylbenzimidazole <=> N1-(5-Phospho-alpha-D-ribosyl)-5,6-dimethylbenzimidazole. Nicotinate D-ribonucleotide + Dimethylbenzimidazole <=> Nicotinate + N1-(5-Phospho-alpha-D-ribosyl)-5,6-dimethylbenzimidazole + H+ (R04148, EC 2.4.2.21). Catalysed by nicotinate-nucleotide--dimethylbenzimidazole phosphoribosyltransferase: TIA2EST2_02095, TIA2EST2_04660.
7. N1-(5-Phospho-alpha-D-ribosyl)-5,6-dimethylbenzimidazole <=> alpha-Ribazole. Reaction R04594. No gene is listed for this step.
8. Adenosine-GDP-cobinamide + alpha-Ribazole <=> Cobamide coenzyme. Cobamide coenzyme + GMP <=> Adenosine-GDP-cobinamide + alpha-Ribazole (R05223, EC 2.7.8.26). Catalysed by adenosylcobinamide-GDP ribazoletransferase: TIA2EST2_02100.

Reaction sequence 44 (genes listed for only part of it)
1. Sulfur-carrier protein <=> Adenylyl-[sulfur-carrier protein]. Reaction R07459. No gene is listed for this step.
2. Adenylyl-[sulfur-carrier protein] <=> Thiocarboxy-[sulfur-carrier protein]. Reaction R07461. No gene is listed for this step.
3. New starting compound: Glycine <=> Iminoglycine. Glycine + Oxygen <=> Iminoglycine + Hydrogen peroxide (R07463, EC 1.4.3.19). Catalysed by glycine oxidase: TIA2EST2_02520.
4. 1-Deoxy-D-xylulose 5-phosphate + Iminoglycine + Thiocarboxy-[sulfur-carrier protein] <=> 2-[(2R,5Z)-2-Carboxy-4-methylthiazol-5(2H)-ylidene]ethyl phosphate. 1-Deoxy-D-xylulose 5-phosphate + Iminoglycine + Thiocarboxy-[sulfur-carrier protein] <=> 2-[(2R,5Z)-2-Carboxy-4-methylthiazol-5(2H)-ylidene]ethyl phosphate + Sulfur-carrier protein + 2 H2O (R10247, EC 2.8.1.10). Catalysed by thiazole synthase: thiG (TIA2EST2_02510).
5. 2-[(2R,5Z)-2-Carboxy-4-methylthiazol-5(2H)-ylidene]ethyl phosphate <=> 2-(2-Carboxy-4-methylthiazol-5-yl)ethyl phosphate. Reaction R09977. No gene is listed for this step.
6. New starting compound: Aminoimidazole ribotide <=> 4-Amino-2-methyl-5-(phosphooxymethyl)pyrimidine. Reaction R03472. No gene is listed for this step.
7. 4-Amino-2-methyl-5-(phosphooxymethyl)pyrimidine <=> 4-Amino-5-hydroxymethyl-2-methylpyrimidine diphosphate. Reaction R04509 (TIA2EST2_00540), as in step 3 of reaction sequence 24.
8. 4-Amino-5-hydroxymethyl-2-methylpyrimidine diphosphate + 2-(2-Carboxy-4-methylthiazol-5-yl)ethyl phosphate <=> Thiamin monophosphate. 4-Amino-5-hydroxymethyl-2-methylpyrimidine diphosphate + 2-(2-Carboxy-4-methylthiazol-5-yl)ethyl phosphate <=> Thiamin monophosphate + Diphosphate + CO2 (R10712, EC 2.5.1.3). Catalysed by thiamine-phosphate pyrophosphorylase: thiE, TIA2EST2_04335.
9. Thiamin monophosphate <=> Thiamin diphosphate. ATP + Thiamin monophosphate <=> ADP + Thiamin diphosphate (R00617, EC 2.7.4.16). Catalysed by thiamine-monophosphate kinase: TIA2EST2_06680.

Reaction sequence 45 (genes listed for only part of it)
1. Nitrate <=> Nitrite. Nitrite + Acceptor + H2O <=> Nitrate + Reduced acceptor (R00798, EC 1.7.99.-). Catalysed by nitrate reductase / nitrite oxidoreductase, alpha subunit: TIA2EST2_02465; nitrate reductase / nitrite oxidoreductase, beta subunit: TIA2EST2_02460; nitrate reductase gamma subunit: TIA2EST2_02450.
2. Nitrite <=> Nitric oxide. Nitric oxide + H2O + Ferricytochrome c <=> Nitrite + Ferrocytochrome c + H+ (R00783, EC 1.7.2.1). Catalysed by nitrite reductase (NO-forming): TIA2EST2_00450. Alternatively: Nitric oxide + H2O + Oxidized azurin <=> Nitrite + Reduced azurin + H+ (R00785, EC 1.7.2.1). Catalysed by nitrite reductase (NO-forming): TIA2EST2_00450.
3. Nitric oxide <=> Nitrous oxide. 2 Nitric oxide + 2 Ferrocytochrome c + 2 H+ <=> Nitrous oxide + 2 Ferricytochrome c + H2O (R00294, EC 1.7.2.5). Catalysed by nitric oxide reductase subunit B: TIA2EST2_09610.
4. Nitrous oxide <=> Nitrogen. Reaction R02804. No gene is listed for this step.

Reaction sequence 46 (genes listed for only part of it)
1. Ascorbate <=> L-Ascorbate 6-phosphate. Protein N(pi)-phospho-L-histidine + Ascorbate <=> Protein histidine + L-Ascorbate 6-phosphate (R07671, EC 2.7.1.194). Catalysed by ascorbate PTS system EIIA or EIIAB component: TIA2EST2_02125; ascorbate PTS system EIIC component: ulaA (TIA2EST2_02120).
2. L-Ascorbate 6-phosphate <=> 3-Dehydro-L-gulonate 6-phosphate. Reaction R07677. No gene is listed for this step.
3. 3-Dehydro-L-gulonate 6-phosphate <=> L-Xylulose 5-phosphate. 3-Dehydro-L-gulonate 6-phosphate + H+ <=> L-Xylulose 5-phosphate + CO2 (R07125, EC 4.1.1.85). Catalysed by 3-dehydro-L-gulonate-6-phosphate decarboxylase: ulaD (TIA2EST2_04305).
4. L-Xylulose 5-phosphate <=> L-Ribulose 5-phosphate. L-Ribulose 5-phosphate <=> L-Xylulose 5-phosphate (R03244, EC 5.1.3.22). Catalysed by L-ribulose-5-phosphate 3-epimerase: TIA2EST2_04310.
5. L-Ribulose 5-phosphate <=> D-Xylulose 5-phosphate (R05850, EC 5.1.3.4). Catalysed by L-ribulose-5-phosphate 4-epimerase: TIA2EST2_04315, TIA2EST2_11320.

Reaction sequence 47 (genes listed for only part of it)
1. Acetyl-CoA <=> Malonyl-CoA. ATP + Acetyl-CoA + HCO3- <=> ADP + Orthophosphate + Malonyl-CoA (R00742, EC 6.4.1.2). Catalysed by acetyl-CoA/propionyl-CoA/long-chain acyl-CoA carboxylase, biotin carboxylase, biotin carboxyl carrier protein: TIA2EST2_08365.
2. Malonyl-CoA <=> Malonyl-[acyl-carrier protein]. Malonyl-CoA + Acyl-carrier protein <=> CoA + Malonyl-[acyl-carrier protein] (R01626, EC 2.3.1.39). Catalysed by [acyl-carrier-protein] S-malonyltransferase: TIA2EST2_04805.
3. From the substrate of step 1: Acetyl-CoA <=> Acetyl-[acyl-carrier protein]. Reaction R01624. No gene is listed for this step.
4. Acetyl-[acyl-carrier protein] + Malonyl-[acyl-carrier protein] <=> Acetoacetyl-[acp]. Acetyl-[acyl-carrier protein] + Malonyl-[acyl-carrier protein] <=> Acetoacetyl-[acp] + CO2 + Acyl-carrier protein (R04355, EC 2.3.1.179). Catalysed by 3-oxoacyl-[acyl-carrier-protein] synthase II: TIA2EST2_04790.
  Alternative to steps 3-4: Acetyl-CoA + Malonyl-[acyl-carrier protein] <=> Acetoacetyl-[acp]. Acetyl-CoA + Malonyl-[acyl-carrier protein] <=> Acetoacetyl-[acp] + CoA + CO2 (R10707, EC 2.3.1.180). Catalysed by 3-oxoacyl-[acyl-carrier-protein] synthase III: TIA2EST2_04800.

Reaction sequence 48 (genes listed for only part of it)
1. GTP <=> (8S)-3',8-Cyclo-7,8-dihydroguanosine 5'-triphosphate. GTP + S-Adenosyl-L-methionine + Reduced acceptor <=> (8S)-3',8-Cyclo-7,8-dihydroguanosine 5'-triphosphate + 5'-Deoxyadenosine + L-Methionine + Acceptor (R09394, EC 4.1.99.22). Catalysed by GTP 3',8-cyclase: moaA (TIA2EST2_02425).
2. (8S)-3',8-Cyclo-7,8-dihydroguanosine 5'-triphosphate <=> Precursor Z. (8S)-3',8-Cyclo-7,8-dihydroguanosine 5'-triphosphate + H2O <=> Precursor Z + Diphosphate (R11372, EC 4.6.1.17). Catalysed by cyclic pyranopterin monophosphate synthase: TIA2EST2_02405.
3. Precursor Z <=> Molybdopterin. Precursor Z + 2 Thiocarboxy-[sulfur-carrier protein] <=> Molybdopterin + 2 Sulfur-carrier protein (R09395, EC 2.8.1.12). Catalysed by molybdopterin synthase catalytic subunit: TIA2EST2_02415.
4. Molybdopterin <=> Adenylated molybdopterin. Reaction R09726. No gene is listed for this step.
5. Adenylated molybdopterin <=> Molybdoenzyme molybdenum cofactor. Adenylated molybdopterin + Molybdate <=> Molybdoenzyme molybdenum cofactor + AMP + H2O (R09735, EC 2.10.1.1). Catalysed by molybdopterin molybdotransferase: TIA2EST2_02385, TIA2EST2_02410.

Reaction sequence 49 (genes listed for only part of it)
1. AMP <=> IMP. Reaction R00181. No gene is listed for this step.
2. IMP <=> Inosine. IMP + H2O <=> Inosine + Orthophosphate (R01126, EC 3.1.3.5). Catalysed by 5'-nucleotidase: TIA2EST2_10130; 5'-nucleotidase: TIA2EST2_09515.
3. From the substrate of step 1: AMP <=> Adenosine. AMP + H2O <=> Adenosine + Orthophosphate (R00183, EC 3.1.3.5). Catalysed by 5'-nucleotidase: TIA2EST2_10130; 5'-nucleotidase: TIA2EST2_09515.
4. Adenosine <=> Inosine. Adenosine + H2O <=> Inosine + Ammonia (R01560, EC 3.5.4.4). Catalysed by adenosine deaminase: TIA2EST2_11060; purine-nucleoside/S-methyl-5'-thioadenosine phosphorylase / adenosine deaminase: TIA2EST2_03775.
5. Inosine <=> Hypoxanthine. Inosine + Orthophosphate <=> Hypoxanthine + alpha-D-Ribose 1-phosphate (R01863, EC 2.4.2.1). Catalysed by purine-nucleoside phosphorylase: TIA2EST2_08380; purine-nucleoside/S-methyl-5'-thioadenosine phosphorylase / adenosine deaminase: TIA2EST2_03775.
6. Hypoxanthine <=> Xanthine. Reaction R01768 or R01769. No gene is listed for this step.
7. Xanthine <=> Urate. Reaction R02103 or R02107. No gene is listed for this step.

Reaction sequence 50 (genes listed for only part of it)
1. Chorismate <=> Anthranilate. Reaction R00985 or R00986. No gene is listed for this step.
2. Anthranilate <=> N-(5-Phospho-D-ribosyl)anthranilate. Reaction R01073. No gene is listed for this step.
3. N-(5-Phospho-D-ribosyl)anthranilate <=> 1-(2-Carboxyphenylamino)-1-deoxy-D-ribulose 5-phosphate (R03509, EC 5.3.1.24). Catalysed by phosphoribosyl isomerase A: TIA2EST2_05650.
4. 1-(2-Carboxyphenylamino)-1-deoxy-D-ribulose 5-phosphate <=> Indoleglycerol phosphate. 1-(2-Carboxyphenylamino)-1-deoxy-D-ribulose 5-phosphate <=> Indoleglycerol phosphate + CO2 + H2O (R03508, EC 4.1.1.48). Catalysed by indole-3-glycerol phosphate synthase: TIA2EST2_05525.
5. Indoleglycerol phosphate <=> L-Tryptophan. L-Serine + Indoleglycerol phosphate <=> L-Tryptophan + D-Glyceraldehyde 3-phosphate + H2O (R02722, EC 4.2.1.20). Catalysed by tryptophan synthase alpha chain: TIA2EST2_05535; tryptophan synthase beta chain: TIA2EST2_05530.

Reaction sequence 51
1. Chorismate <=> Prephenate (R01715, EC 5.4.99.5). Catalysed by chorismate mutase: TIA2EST2_08595.
2. Prephenate <=> 3-(4-Hydroxyphenyl)pyruvate. Prephenate + NAD+ <=> 3-(4-Hydroxyphenyl)pyruvate + CO2 + NADH + H+ (R01728, EC 1.3.1.12). Catalysed by prephenate dehydrogenase: TIA2EST2_05920.
3. 3-(4-Hydroxyphenyl)pyruvate <=> L-Tyrosine. L-Tyrosine + 2-Oxoglutarate <=> 3-(4-Hydroxyphenyl)pyruvate + L-Glutamate (R00734, EC 2.6.1.9). Catalysed by histidinol-phosphate aminotransferase: TIA2EST2_00160, TIA2EST2_05635.

Reaction sequence 52 (genes listed for only part of it)
1. L-Histidine <=> Urocanate. L-Histidine <=> Urocanate + Ammonia (R01168, EC 4.3.1.3). Catalysed by histidine ammonia-lyase: TIA2EST2_10520.
2. Urocanate <=> 4-Imidazolone-5-propanoate. 4-Imidazolone-5-propanoate <=> Urocanate + H2O (R02914, EC 4.2.1.49). Catalysed by urocanate hydratase: TIA2EST2_10500.
3. 4-Imidazolone-5-propanoate <=> N-Formimino-L-glutamate. 4-Imidazolone-5-propanoate + H2O <=> N-Formimino-L-glutamate (R02288, EC 3.5.2.7). Catalysed by imidazolonepropionase: TIA2EST2_10515.
4. N-Formimino-L-glutamate <=> N-Formyl-L-glutamate. Reaction R02286. No gene is listed for this step.
5. N-Formyl-L-glutamate <=> L-Glutamate. Reaction R00525. No gene is listed for this step.

Reaction sequence 53
1. Propanoyl-CoA <=> (S)-Methylmalonyl-CoA. ATP + Propanoyl-CoA + HCO3- <=> ADP + Orthophosphate + (S)-Methylmalonyl-CoA (R01859, EC 6.4.1.3). Catalysed by acetyl-CoA/propionyl-CoA/long-chain acyl-CoA carboxylase, biotin carboxylase, biotin carboxyl carrier protein: TIA2EST2_08365; propionyl-CoA/long-chain acyl-CoA carboxylase carboxyl transferase subunit: TIA2EST2_08310.
2. (S)-Methylmalonyl-CoA <=> (R)-Methylmalonyl-CoA. (R)-Methylmalonyl-CoA <=> (S)-Methylmalonyl-CoA (R02765, EC 5.1.99.1). Catalysed by methylmalonyl-CoA/ethylmalonyl-CoA epimerase: TIA2EST2_05395.
3. (R)-Methylmalonyl-CoA <=> Succinyl-CoA (R00833, EC 5.4.99.2). Catalysed by methylmalonyl-CoA mutase: TIA2EST2_02920, TIA2EST2_02925.

Reaction sequence 54 (genes listed for only part of it)
1. D-Galactose <=> alpha-D-Galactose (R10619, EC 5.1.3.3). Catalysed by aldose 1-epimerase: TIA2EST2_04955.
2. alpha-D-Galactose <=> alpha-D-Galactose 1-phosphate. ATP + alpha-D-Galactose <=> ADP + alpha-D-Galactose 1-phosphate (R01092, EC 2.7.1.6). Catalysed by galactokinase: TIA2EST2_10640, TIA2EST2_11135.
3. alpha-D-Galactose 1-phosphate + UDP-glucose <=> UDP-alpha-D-galactose + D-Glucose 1-phosphate. Reaction R00955. No gene is listed for this step.
4. UDP-alpha-D-galactose <=> UDP-glucose. UDP-glucose <=> UDP-alpha-D-galactose (R00291, EC 5.1.3.2). Catalysed by UDP-glucose 4-epimerase: TIA2EST2_00325.

Reaction sequence 55 (genes listed for only part of it)
1. L-Methionine <=> S-Adenosyl-L-methionine. Orthophosphate + Diphosphate + S-Adenosyl-L-methionine <=> ATP + L-Methionine + H2O (R00177, EC 2.5.1.6). Catalysed by S-adenosylmethionine synthetase: TIA2EST2_05845.
2. S-Adenosyl-L-methionine <=> S-Adenosyl-L-homocysteine. Reaction R10404. No gene is listed for this step.
3. S-Adenosyl-L-homocysteine <=> S-Ribosyl-L-homocysteine. S-Adenosyl-L-homocysteine + H2O <=> S-Ribosyl-L-homocysteine + Adenine (R00194, EC 3.2.2.9). Catalysed by adenosylhomocysteine nucleosidase: TIA2EST2_05335.
4. S-Ribosyl-L-homocysteine <=> L-Homocysteine. S-Ribosyl-L-homocysteine <=> (S)-4,5-Dihydroxypentane-2,3-dione + L-Homocysteine (R01291, EC 4.4.1.21). Catalysed by S-ribosylhomocysteine lyase: TIA2EST2_02145.
5. L-Homocysteine <=> L-Cystathionine. Reaction R10305. No gene is listed for this step.
6. L-Cystathionine <=> L-Cysteine. Reaction R01001. No gene is listed for this step.

Reaction sequence 56 (genes listed for only part of it)
1. D-Glucose 1-phosphate <=> UDP-glucose. Reaction R00289 (TIA2EST2_02355), as in step 3 of reaction sequence 20.
2. UDP-glucose <=> Amylose. Reaction R00292. No gene is listed for this step.
3. From the substrate of step 1: D-Glucose 1-phosphate <=> ADP-glucose. ATP + D-Glucose 1-phosphate <=> Diphosphate + ADP-glucose (R00948, EC 2.7.7.27). Catalysed by glucose-1-phosphate adenylyltransferase: glgC (TIA2EST2_03150).
4. ADP-glucose <=> Amylose. Reaction R02421. No gene is listed for this step.
5. Amylose <=> Starch (R02110, EC 2.4.1.18). Catalysed by 1,4-alpha-glucan branching enzyme: TIA2EST2_05430.

Reaction sequence 57 (genes listed for only part of it)
1. Triacylglycerol <=> 1,2-Diacyl-sn-glycerol. Triacylglycerol + H2O <=> 1,2-Diacyl-sn-glycerol + Fatty acid (R02250, EC 3.1.1.3). Catalysed by triacylglycerol lipase: TIA2EST2_10185.
2. 1,2-Diacyl-sn-glycerol <=> 1-Acylglycerol. 1,2-Diacyl-sn-glycerol + H2O <=> 1-Acylglycerol + Fatty acid (R02687, EC 3.1.1.3). Catalysed by triacylglycerol lipase: TIA2EST2_10185.
3. 1-Acylglycerol <=> Glycerol. Reaction R01351. No gene is listed for this step.

Reaction sequence 58 (genes listed for only part of it)
1. GMP <=> Guanosine. GMP + H2O <=> Guanosine + Orthophosphate (R01227, EC 3.1.3.5). Catalysed by 5'-nucleotidase: TIA2EST2_10130; 5'-nucleotidase: TIA2EST2_09515.
2. Guanosine <=> Guanine. Guanosine + Orthophosphate <=> Guanine + alpha-D-Ribose 1-phosphate (R02147, EC 2.4.2.1). Catalysed by purine-nucleoside phosphorylase: TIA2EST2_08380; purine-nucleoside/S-methyl-5'-thioadenosine phosphorylase / adenosine deaminase: TIA2EST2_03775.
3. Guanine <=> Xanthine. Reaction R01676. No gene is listed for this step.
4. Xanthine <=> Urate. Reaction R02103 or R02107. No gene is listed for this step.

Further reactions
  Acetoacetyl-[acp] <=> (3R)-3-Hydroxybutanoyl-[acyl-carrier protein]. (3R)-3-Hydroxybutanoyl-[acyl-carrier protein] + NADP+ <=> Acetoacetyl-[acp] + NADPH + H+ (R04533, EC 1.1.1.100). Catalysed by 3-oxoacyl-[acyl-carrier protein] reductase: TIA2EST2_08835.
  Butyryl-[acp] + Malonyl-[acyl-carrier protein] <=> 3-Oxohexanoyl-[acp]. Butyryl-[acp] + Malonyl-[acyl-carrier protein] <=> 3-Oxohexanoyl-[acp] + CO2 + Acyl-carrier protein (R04952, EC 2.3.1.179). Catalysed by 3-oxoacyl-[acyl-carrier-protein] synthase II: TIA2EST2_04790.
  3-Oxohexanoyl-[acp] <=> (3R)-3-Hydroxyhexanoyl-[acyl-carrier protein]. (3R)-3-Hydroxyhexanoyl-[acyl-carrier protein] + NADP+ <=> 3-Oxohexanoyl-[acp] + NADPH + H+ (R04953, EC 1.1.1.100). Catalysed by 3-oxoacyl-[acyl-carrier protein] reductase: TIA2EST2_08835.
  Hexanoyl-[acp] + Malonyl-[acyl-carrier protein] <=> 3-Oxooctanoyl-[acp]. Hexanoyl-[acp] + Malonyl-[acyl-carrier protein] <=> 3-Oxooctanoyl-[acp] + CO2 + Acyl-carrier protein (R04957, EC 2.3.1.179). Catalysed by 3-oxoacyl-[acyl-carrier-protein] synthase II: TIA2EST2_04790.
  3-Oxooctanoyl-[acp] <=> (3R)-3-Hydroxyoctanoyl-[acyl-carrier protein]. (3R)-3-Hydroxyoctanoyl-[acyl-carrier protein] + NADP+ <=> 3-Oxooctanoyl-[acp] + NADPH + H+ (R04536, EC 1.1.1.100). Catalysed by 3-oxoacyl-[acyl-carrier protein] reductase: TIA2EST2_08835.
  Octanoyl-[acp] + Malonyl-[acyl-carrier protein] <=> 3-Oxodecanoyl-[acp]. Octanoyl-[acp] + Malonyl-[acyl-carrier protein] <=> 3-Oxodecanoyl-[acp] + CO2 + Acyl-carrier protein (R04960, EC 2.3.1.179). Catalysed by 3-oxoacyl-[acyl-carrier-protein] synthase II: TIA2EST2_04790.
  3-Oxodecanoyl-[acp] <=> (3R)-3-Hydroxydecanoyl-[acyl-carrier protein]. (3R)-3-Hydroxydecanoyl-[acyl-carrier protein] + NADP+ <=> 3-Oxodecanoyl-[acp] + NADPH (R04534, EC 1.1.1.100). Catalysed by 3-oxoacyl-[acyl-carrier protein] reductase: TIA2EST2_08835.
  Decanoyl-[acp] + Malonyl-[acyl-carrier protein] <=> 3-Oxododecanoyl-[acp]. Decanoyl-[acp] + Malonyl-[acyl-carrier protein] <=> 3-Oxododecanoyl-[acp] + CO2 + Acyl-carrier protein (R04963, EC 2.3.1.179). Catalysed by 3-oxoacyl-[acyl-carrier-protein] synthase II: TIA2EST2_04790.
  3-Oxododecanoyl-[acp] <=> (3R)-3-Hydroxydodecanoyl-[acyl-carrier protein]. (3R)-3-Hydroxydodecanoyl-[acyl-carrier protein] + NADP+ <=> 3-Oxododecanoyl-[acp] + NADPH + H+ (R04964, EC 1.1.1.100). Catalysed by 3-oxoacyl-[acyl-carrier protein] reductase: TIA2EST2_08835.
  Dodecanoyl-[acyl-carrier protein] + Malonyl-[acyl-carrier protein] <=> 3-Oxotetradecanoyl-[acp]. Dodecanoyl-[acyl-carrier protein] + Malonyl-[acyl-carrier protein] <=> 3-Oxotetradecanoyl-[acp] + CO2 + Acyl-carrier protein (R04726, EC 2.3.1.179). Catalysed by 3-oxoacyl-[acyl-carrier-protein] synthase II: TIA2EST2_04790.
  3-Oxotetradecanoyl-[acp] <=> (3R)-3-Hydroxytetradecanoyl-[acyl-carrier protein]. (3R)-3-Hydroxytetradecanoyl-[acyl-carrier protein] + NADP+ <=> 3-Oxotetradecanoyl-[acp] + NADPH + H+ (R04566, EC 1.1.1.100). Catalysed by 3-oxoacyl-[acyl-carrier protein] reductase: TIA2EST2_08835.
  Tetradecanoyl-[acp] + Malonyl-[acyl-carrier protein] <=> 3-Oxohexadecanoyl-[acp]. Tetradecanoyl-[acp] + Malonyl-[acyl-carrier protein] <=> 3-Oxohexadecanoyl-[acp] + CO2 + Acyl-carrier protein (R04968, EC 2.3.1.179). Catalysed by 3-oxoacyl-[acyl-carrier-protein] synthase II: TIA2EST2_04790.
  3-Oxohexadecanoyl-[acp] <=> (3R)-3-Hydroxypalmitoyl-[acyl-carrier protein]. (3R)-3-Hydroxypalmitoyl-[acyl-carrier protein] + NADP+ <=> 3-Oxohexadecanoyl-[acp] + NADPH + H+ (R04543, EC 1.1.1.100). Catalysed by 3-oxoacyl-[acyl-carrier protein] reductase: TIA2EST2_08835.
  3-Methylfumaryl-CoA <=> (3S)-Citramalyl-CoA. 3-Methylfumaryl-CoA + H2O <=> (3S)-Citramalyl-CoA (R09282, EC 4.2.1.153). Catalysed by 3-methylfumaryl-CoA hydratase: TIA2EST2_10600.
  Long-chain trans-2-enoyl-[acyl-carrier protein] => Long-chain acyl-[acyl-carrier protein]. Long-chain acyl-[acyl-carrier protein] + NAD+ <=> Long-chain trans-2-enoyl-[acyl-carrier protein] + NADH + H+ (R13261, EC 1.3.1.118). Catalysed by meromycolic acid enoyl-[acyl-carrier protein] reductase: TIA2EST2_07600.

This pathway is Metabolic pathways - Cutibacterium acnes TypeIA2 P.acn33.
KEGG pathway paz01100
